One subsystem of Path2Models BMID000000142462, a genome-scale metabolic model of Methanomethylovorans hollandica (strain DSM 15978 / NBRC 107637 / DMS1): 8 reactions and 6 genes.
The model assigns no subsystems; reactions are grouped by the KEGG pathway of their KEGG reaction, so a group may be only a fragment of its pathway. Arrows are two-way because the pipeline did not curate directions.

- H(+) + CDP + flavin mononucleotide <=> riboflavin + CTP(3-) in the intracellular. CTP:riboflavin 5'-phosphotransferase (EC 2.7.1.161), encoded by METHO_RS00575 [Metho_0115].
- H(+) + riboflavin + 5-amino-6-(D-ribitylamino)uracil <=> H(+) + 2 6,7-dimethyl-8-(1-D-ribityl)lumazine in the intracellular. 6,7-Dimethyl-8-(1-D-ribityl)lumazine:6,7-dimethyl-8-(1-D-ribityl)lumazine 2,3-butanediyltransferase (EC 2.5.1.9), encoded by ribC [Metho_0921].
- H(+) + 6,7-dimethyl-8-(1-D-ribityl)lumazine + 2 H2O + phosphate <=> H(+) + 1-deoxy-L-glycero-tetrulose 4-phosphate + 5-amino-6-(D-ribitylamino)uracil in the intracellular. 5-amino-6-(D-ribitylamino)uracil butanedionetransferase (EC 2.5.1.78, 2.5.1.9), encoded by ribH [Metho_0922].
- H(+) + 1-deoxy-L-glycero-tetrulose 4-phosphate + formate <=> D-ribulose 5-phosphate(2-) in the intracellular. D-ribulose 5-phosphate formate-lyase (L-3,4-dihydroxybutan-2-one 4-phosphate-forming) (EC 4.1.99.12), encoded by ribB [Metho_0114].
- H(+) + flavin mononucleotide + ADP <=> riboflavin + ATP in the intracellular. ATP:riboflavin 5'-phosphotransferase (EC 2.7.1.26), encoded by METHO_RS00575 [Metho_0115].
- H(+) + NADH(2-) + 2,5-diamino-4-hydroxy-6-(5-phosphonatoribosylamino)pyrimidine(3-) <=> 2,5-diamino-6-(1-D-ribitylamino)pyrimidin-4(3H)-one 5'-phosphate + NAD(+) in the intracellular. 2,5-diamino-6-(5-phospho-D-ribitylamino)pyrimidin-4(3H)-one:NAD+ 1'-oxidoreductase (EC 1.1.1.302), encoded by METHO_RS10525 [Metho_2197].
- H(+) + NADPH + 2,5-diamino-4-hydroxy-6-(5-phosphonatoribosylamino)pyrimidine(3-) <=> 2,5-diamino-6-(1-D-ribitylamino)pyrimidin-4(3H)-one 5'-phosphate + NADP(+) in the intracellular. 2,5-diamino-6-(5-phospho-D-ribitylamino)pyrimidin-4(3H)-one:NADP+ 1'-oxidoreductase (EC 1.1.1.302), encoded by METHO_RS10525 [Metho_2197].
- H(+) + ATP + flavin mononucleotide <=> diphosphate(3-) + FAD in the intracellular. ATP:FMN adenylyltransferase (EC 2.7.7.2), encoded by METHO_RS04455 [Metho_0924].

Subsystem: Riboflavin metabolism